One subsystem of BU (cumbof/muODE), a genome-scale metabolic model of an organism or community that the file does not name: 59 reactions and 8 genes.

1. 6-Carboxyhexanoyl-CoA:L-alanine C-carboxyhexanoyltransferase (decarboxylating), EC 2.3.1.47
   H+ + L-Alanine + Pimeloyl-CoA → CO2 + CoA + 8-Amino-7-oxononanoate  (cytosol)
   Genes: CP102263_1_2993 or CP102263_1_3210 or CP102263_1_3342

2. Dodecanoyl-[acyl-carrier protein]:malonyl-CoA C-acyltransferase(decarboxylating, oxoacyl- and enoyl-reducing), EC 2.3.1.85, 2.3.1.86
   H+ + NADH + (2E)-Dodecenoyl-[acp] → NAD + Dodecanoyl-ACP  (cytosol)
   Genes: CP102263_1_461 or CP102263_1_597 or CP102263_1_758

3. (3R)-3-Hydroxybutanoyl-[acyl-carrier-protein] hydro-lyase, EC 4.2.1.59
   (R)-3-Hydroxybutanoyl-[acyl-carrier protein] → H2O + But-2-enoyl-[acyl-carrier protein]  (cytosol)
   Genes: CP102263_1_1678

4. Butyryl-[acyl-carrier protein]:malonyl-CoA C-acyltransferase(decarboxylating, oxoacyl- and enoyl-reducing), EC 2.3.1.85, 2.3.1.86
   H+ + NADH + But-2-enoyl-[acyl-carrier protein] → NAD + Butyryl-ACP  (cytosol)
   Genes: CP102263_1_461 or CP102263_1_597 or CP102263_1_758

5. 3-hydroxyacyl-[acyl-carrier-protein] dehydratase (n-C4:0), EC 4.2.1.59
   (R)-3-Hydroxyacyl-[acyl-carrier protein] ⇌ H2O + But-2-enoyl-[acyl-carrier protein]  (cytosol)
   Genes: CP102263_1_1678

6. (3R)-3-Hydroxybutanoyl-[acyl-carrier-protein] hydro-lyase, EC 2.3.1.85, 2.3.1.86
   D-3-Hydroxyhexanoyl-[acp] ⇌ H2O + (2E)-Hexenoyl-[acp]  (cytosol)
   Genes: CP102263_1_1678 or CP102263_1_461 or CP102263_1_597 or CP102263_1_758

7. Hexanoyl-[acyl-carrier protein]:malonyl-CoA C-acyltransferase(decarboxylating, oxoacyl- and enoyl-reducing), EC 2.3.1.85, 2.3.1.86
   H+ + NADH + (2E)-Hexenoyl-[acp] → NAD + Hexanoyl-ACP  (cytosol)
   Genes: CP102263_1_461 or CP102263_1_597 or CP102263_1_758

8. (3R)-3-Hydroxypalmitoyl-[acyl-carrier-protein] hydro-lyase, EC 2.3.1.85, 2.3.1.86
   R-3-hydroxypalmitoyl-acyl-carrierprotein- ⇌ H2O + (2E)-Hexadecenoyl-[acp]  (cytosol)
   Genes: CP102263_1_1678 or CP102263_1_461 or CP102263_1_597 or CP102263_1_758

9. Hexadecanoyl-[acyl-carrier protein]:malonyl-CoA C-acyltransferase(decarboxylating, oxoacyl- and enoyl-reducing), EC 2.3.1.85, 2.3.1.86
   H+ + NADH + (2E)-Hexadecenoyl-[acp] → NAD + hexadecanoyl-acp  (cytosol)
   Genes: CP102263_1_461 or CP102263_1_597 or CP102263_1_758

10. trans hexadecenoyl-[acp] reductase, EC 1.3.1.9
   H+ + NADH + (2E)-Hexadecenoyl-[acp] → NAD + Palmitoyl-ACP  (cytosol)

11. (3R)-3-Hydroxybutanoyl-[acyl-carrier-protein] hydro-lyase, EC 2.3.1.85, 2.3.1.86
   (R)-3-Hydroxyoctanoyl-[acyl-carrier protein] → H2O + (2E)-Octenoyl-[acp]  (cytosol)
   Genes: CP102263_1_1678 or CP102263_1_461 or CP102263_1_597 or CP102263_1_758

12. Octanoyl-[acyl-carrier protein]:malonyl-CoA C-acyltransferase(decarboxylating, oxoacyl- and enoyl-reducing), EC 2.3.1.85, 2.3.1.86
   H+ + NADH + (2E)-Octenoyl-[acp] → NAD + Octanoyl-ACP  (cytosol)
   Genes: CP102263_1_461 or CP102263_1_597 or CP102263_1_758

13. (3R)-3-Hydroxypalmitoyl-[acyl-carrier-protein] hydro-lyase, EC 2.3.1.85, 2.3.1.86
   HMA ⇌ H2O + (2E)-Tetradecenoyl-[acp]  (cytosol)
   Genes: CP102263_1_1678 or CP102263_1_461 or CP102263_1_597 or CP102263_1_758

14. Tetradecanoyl-[acyl-carrier protein]:malonyl-CoA C-acyltransferase(decarboxylating, oxoacyl- and enoyl-reducing), EC 2.3.1.85, 2.3.1.86
   H+ + NADH + (2E)-Tetradecenoyl-[acp] → NAD + Myristoyl-ACP  (cytosol)
   Genes: CP102263_1_461 or CP102263_1_597 or CP102263_1_758

15. (3R)-3-Hydroxypalmitoyl-[acyl-carrier-protein]:NADP+ oxidoreductase, EC 2.3.1.85, 2.3.1.86
   NADP + R-3-hydroxypalmitoyl-acyl-carrierprotein- ⇌ H+ + NADPH + 3-oxohexadecanoyl-acp  (cytosol)
   Genes: CP102263_1_1334 or CP102263_1_461 or CP102263_1_597 or CP102263_1_758

16. (3R)-3-Hydroxyhexanoyl-[acyl-carrier-protein]:NADP+ oxidoreductase, EC 2.3.1.85, 2.3.1.86
   NADP + D-3-Hydroxyhexanoyl-[acp] ⇌ H+ + NADPH + 3-Oxohexanoyl-[acp]  (cytosol)
   Genes: CP102263_1_1334 or CP102263_1_461 or CP102263_1_597 or CP102263_1_758

17. (3R)-3-Hydroxydecanoyl-[acyl-carrier-protein]:NADP+ oxidoreductase, EC 2.3.1.85, 2.3.1.86
   H+ + NADPH + 3-oxodecanoyl-acp → NADP + (R)-3-Hydroxydecanoyl-[acyl-carrier protein]  (cytosol)
   Genes: CP102263_1_1334 or CP102263_1_461 or CP102263_1_597 or CP102263_1_758

18. (3R)-3-Hydroxybutanoyl-[acyl-carrier-protein] hydro-lyase, EC 2.3.1.85, 2.3.1.86
   (R)-3-Hydroxydecanoyl-[acyl-carrier protein] ⇌ H2O + (2E)-Decenoyl-[acp]  (cytosol)
   Genes: CP102263_1_1678 or CP102263_1_461 or CP102263_1_597 or CP102263_1_758

19. Decanoyl-[acyl-carrier protein]:malonyl-CoA C-acyltransferase(decarboxylating, oxoacyl- and enoyl-reducing), EC 2.3.1.85, 2.3.1.86
   H+ + NADH + (2E)-Decenoyl-[acp] → NAD + Decanoyl-ACP  (cytosol)
   Genes: CP102263_1_461 or CP102263_1_597 or CP102263_1_758

20. (3R)-3-Hydroxybutanoyl-[acyl-carrier protein]:NADP+ oxidoreductase, EC 2.3.1.85, 2.3.1.86
   NADP + (R)-3-Hydroxybutanoyl-[acyl-carrier protein] ⇌ H+ + NADPH + Acetoacetyl-ACP  (cytosol)
   Genes: CP102263_1_1334 or CP102263_1_461 or CP102263_1_597 or CP102263_1_758

21. (3R)-3-Hydroxydodecanoyl-[acyl-carrier-protein]:NADP+ oxidoreductase, EC 2.3.1.85, 2.3.1.86
   NADP + D-3-Hydroxydodecanoyl-[acp] ⇌ H+ + NADPH + 3-oxododecanoyl-acp  (cytosol)
   Genes: CP102263_1_1334 or CP102263_1_461 or CP102263_1_597 or CP102263_1_758

22. (3R)-3-Hydroxyoctanoyl-[acyl-carrier-protein]:NADP+ oxidoreductase, EC 2.3.1.85, 2.3.1.86
   NADP + (R)-3-Hydroxyoctanoyl-[acyl-carrier protein] ⇌ H+ + NADPH + 3-oxooctanoyl-acp  (cytosol)
   Genes: CP102263_1_1334 or CP102263_1_461 or CP102263_1_597 or CP102263_1_758

23. (3R)-3-Hydroxytetradecanoyl-[acyl-carrier-protein]:NADP+ oxidoreductase, EC 2.3.1.85, 2.3.1.86
   NADP + HMA ⇌ H+ + NADPH + 3-oxotetradecanoyl-acp  (cytosol)
   Genes: CP102263_1_1334 or CP102263_1_461 or CP102263_1_597 or CP102263_1_758

24. 4-methyl-3-oxo-hexanoyl-ACP:NADP+ oxidoreductase, EC 1.1.1.100
   H+ + NADPH + 4-methyl-3-oxo-hexanoyl-ACP ⇌ NADP + 4-methyl-3-hydroxy-hexanoyl-ACP  (cytosol)
   Genes: CP102263_1_1334

25. 6-methyl-3-oxo-octanoyl-ACP:NADP+ oxidoreductase, EC 1.1.1.100
   H+ + NADPH + 6-methyl-3-oxo-octanoyl-ACP ⇌ NADP + 6-methyl-3-hydroxy-octanoyl-ACP  (cytosol)
   Genes: CP102263_1_1334

26. 8-methyl-3-oxo-decanoyl-ACP:NADP+ oxidoreductase, EC 1.1.1.100
   H+ + NADPH + 8-methyl-3-oxo-decanoyl-ACP ⇌ NADP + 8-methyl-3-hydroxy-decanoyl-ACP  (cytosol)
   Genes: CP102263_1_1334

27. 10-methyl-3-oxo-dodecanoyl-ACP:NADP+ oxidoreductase, EC 1.1.1.100
   H+ + NADPH + 10-methyl-3-oxo-dodecanoyl-ACP ⇌ NADP + 10-methyl-3-hydroxy-dodecanoyl-ACP  (cytosol)
   Genes: CP102263_1_1334

28. 12-methyl-3-oxo-tetra-decanoyl-ACP:NADP+ oxidoreductase, EC 1.1.1.100
   H+ + NADPH + 12-methyl-3-oxo-tetra-decanoyl-ACP ⇌ NADP + 12-methyl-3-hydroxy-tetra-decanoyl-ACP  (cytosol)
   Genes: CP102263_1_1334

29. 14-methyl-3-oxo-hexa-decanoyl-ACP:NADP+ oxidoreductase, EC 1.1.1.100
   H+ + NADPH + 14-methyl-3-oxo-hexa-decanoyl-ACP ⇌ NADP + 14-methyl-3-hydroxy-hexa-decanoyl-ACP  (cytosol)
   Genes: CP102263_1_1334

30. 5-methyl-3-oxo-hexanoyl-ACP:NADP+ oxidoreductase, EC 1.1.1.100
   H+ + NADPH + 5-methyl-3-oxo-hexanoyl-ACP ⇌ NADP + 5-methyl-3-hydroxy-hexanoyl-ACP  (cytosol)
   Genes: CP102263_1_1334

31. 7-methyl-3-oxo-octanoyl-ACP:NADP+ oxidoreductase, EC 1.1.1.100
   H+ + NADPH + 7-methyl-3-oxo-octanoyl-ACP ⇌ NADP + 7-methyl-3-hydroxy-octanoyl-ACP  (cytosol)
   Genes: CP102263_1_1334

32. 9-methyl-3-oxo-decanoyl-ACP:NADP+ oxidoreductase, EC 1.1.1.100
   H+ + NADPH + 9-methyl-3-oxo-decanoyl-ACP ⇌ NADP + 9-methyl-3-hydroxy-decanoyl-ACP  (cytosol)
   Genes: CP102263_1_1334

33. 11-methyl-3-oxo-dodecanoyl-ACP:NADP+ oxidoreductase, EC 1.1.1.100
   H+ + NADPH + 11-methyl-3-oxo-dodecanoyl-ACP ⇌ NADP + 11-methyl-3-hydroxy-dodecanoyl-ACP  (cytosol)
   Genes: CP102263_1_1334

34. 13-methyl-3-oxo-tetra-decanoyl-ACP:NADP+ oxidoreductase, EC 1.1.1.100
   H+ + NADPH + 13-methyl-3-oxo-tetra-decanoyl-ACP ⇌ NADP + 13-methyl-3-hydroxy-tetra-decanoyl-ACP  (cytosol)
   Genes: CP102263_1_1334

35. 15-methyl-3-oxo-hexa-decanoyl-ACP:NADP+ oxidoreductase, EC 1.1.1.100
   H+ + NADPH + 15-methyl-3-oxo-hexa-decanoyl-ACP ⇌ NADP + 15-methyl-3-hydroxy-hexa-decanoyl-ACP  (cytosol)
   Genes: CP102263_1_1334

36. 4-methyl-3-oxo-pentanoyl-ACP:NADP+ oxidoreductase, EC 1.1.1.100
   H+ + NADPH + 4-methyl-3-oxo-pentanoyl-ACP ⇌ NADP + 4-methyl-3-hydroxy-pentanoyl-ACP  (cytosol)
   Genes: CP102263_1_1334

37. 6-methyl-3-oxo-heptanoyl-ACP:NADP+ oxidoreductase, EC 1.1.1.100
   H+ + NADPH + 6-methyl-3-oxo-heptanoyl-ACP ⇌ NADP + 6-methyl-3-hydroxy-heptanoyl-ACP  (cytosol)
   Genes: CP102263_1_1334

38. 8-methyl-3-oxo-nonanoyl-ACP:NADP+ oxidoreductase, EC 1.1.1.100
   H+ + NADPH + 8-methyl-3-oxo-nonanoyl-ACP ⇌ NADP + 8-methyl-3-hydroxy-nonanoyl-ACP  (cytosol)
   Genes: CP102263_1_1334

39. 10-methyl-3-oxo-undecanoyl-ACP:NADP+ oxidoreductase, EC 1.1.1.100
   H+ + NADPH + 10-methyl-3-oxo-undecanoyl-ACP ⇌ NADP + 10-methyl-3-hydroxy-undecanoyl-ACP  (cytosol)
   Genes: CP102263_1_1334

40. 12-methyl-3-oxo-tridecanoyl-ACP:NADP+ oxidoreductase, EC 1.1.1.100
   H+ + NADPH + 12-methyl-3-oxo-tridecanoyl-ACP ⇌ NADP + 12-methyl-3-hydroxy-tridecanoyl-ACP  (cytosol)
   Genes: CP102263_1_1334

41. 14-methyl-3-oxo-pentadecanoyl-ACP:NADP+ oxidoreductase, EC 1.1.1.100
   H+ + NADPH + 14-methyl-3-oxo-pentadecanoyl-ACP ⇌ NADP + 14-methyl-3-hydroxy-pentadecanoyl-ACP  (cytosol)
   Genes: CP102263_1_1334

42. 3-Hydroxyoctodecanoyl-ACP:NADP+ oxidoreductase, EC 1.1.1.100
   H+ + NADPH + 3-Oxooctodecanoyl-ACP ⇌ NADP + 3-Hydroxyoctodecanoyl-ACP  (cytosol)
   Genes: CP102263_1_1334

43. acyl-[acyl-carrier-protein]:NAD+ oxidoreductase, EC 1.3.1.9
   H+ + NADH + trans-2,3-Dehydroacyl-[acyl-carrier protein] → NAD + Acyl-[acyl-carrier protein]  (cytosol)

44. (3R)-3-Hydroxypalmitoyl-[acyl-carrier protein] hydro-lyase, EC 4.2.1.59
   R-3-hydroxypalmitoyl-acyl-carrierprotein- ⇌ H2O + 2-Hexadecenoyl-[acyl-carrier protein]  (cytosol)
   Genes: CP102263_1_1678

45. rxn07579, EC 1.3.1.9
   H+ + NADH + (2E)-Octadecenoyl-[acp] → NAD + Stearoyl-[acyl-carrier protein]  (cytosol)

46. 3-oxoacyl-[acyl-carrier-protein] reductase (n-C12:1), EC 1.1.1.100
   H+ + NADPH + 3-oxo-cis-dodec-5-enoyl-[acyl-carrier protein] ⇌ NADP + (R)-3-hydroxy-cis-dodec-5-enoyl-[acyl-carrier protein]  (cytosol)
   Genes: CP102263_1_1334

47. 3-hydroxyacyl-[acyl-carrier-protein] dehydratase (n-C12:1), EC 4.2.1.59
   (R)-3-hydroxy-cis-dodec-5-enoyl-[acyl-carrier protein] → H2O + trans-3-cis-5-dodecenoyl-[acyl-carrier protein]  (cytosol)
   Genes: CP102263_1_1678

48. enoyl-[acyl-carrier-protein] reductase (NADH) (n-C12:1), EC 1.3.1.9
   H+ + NADH + trans-3-cis-5-dodecenoyl-[acyl-carrier protein] ⇌ NAD + cis-dodec-5-enoyl-[acyl-carrier protein]  (cytosol)

49. 3-oxoacyl-[acyl-carrier-protein] reductase (n-C14:1), EC 1.1.1.100
   H+ + NADPH + 3-oxo-cis-myristol-7-eoyl-[acyl-carrier protein] ⇌ NADP + (R)-3-hydroxy-cis-myristol-7-eoyl-[acyl-carrier protein]  (cytosol)
   Genes: CP102263_1_1334

50. 3-hydroxyacyl-[acyl-carrier-protein] dehydratase (n-C14:1), EC 4.2.1.59
   (R)-3-hydroxy-cis-myristol-7-eoyl-[acyl-carrier protein] → H2O + trans-3-cis-7-myristoleoyl-[acyl-carrier protein]  (cytosol)
   Genes: CP102263_1_1678

51. enoyl-[acyl-carrier-protein] reductase (NADH) (n-C14:1), EC 1.3.1.9
   H+ + NADH + trans-3-cis-7-myristoleoyl-[acyl-carrier protein] ⇌ NAD + Tetradecenoyl-ACP  (cytosol)

52. 3-oxoacyl-[acyl-carrier-protein] reductase (n-C16:1), EC 1.1.1.100
   H+ + NADPH + 3-oxo-cis-palm-9-eoyl-[acyl-carrier protein] ⇌ NADP + (R)-3-hydroxy-cis-palm-9-eoyl-[acyl-carrier protein]  (cytosol)
   Genes: CP102263_1_1334

53. 3-hydroxyacyl-[acyl-carrier-protein] dehydratase (n-C16:1), EC 4.2.1.59
   (R)-3-hydroxy-cis-palm-9-eoyl-[acyl-carrier protein] → H2O + trans-3-cis-9-palmitoleoyl-[acyl-carrier protein]  (cytosol)
   Genes: CP102263_1_1678

54. enoyl-[acyl-carrier-protein] reductase (NADH) (n-C16:1), EC 1.3.1.9
   H+ + NADH + trans-3-cis-9-palmitoleoyl-[acyl-carrier protein] ⇌ NAD + Hexadecenoyl-ACP  (cytosol)

55. 3-oxoacyl-[acyl-carrier-protein] reductase (n-C18:0), EC 1.1.1.100
   H+ + NADPH + 3-Oxooctadecanoyl-[acyl-carrier protein] ⇌ NADP + R-3-Hydroxyoctadecanoyl-acyl-carrierprotein-  (cytosol)
   Genes: CP102263_1_1334

56. 3-hydroxyacyl-[acyl-carrier-protein] dehydratase (n-C18:0), EC 4.2.1.59
   R-3-Hydroxyoctadecanoyl-acyl-carrierprotein- → H2O + trans-octadec-2-enoyl-[acyl-carrier protein]  (cytosol)
   Genes: CP102263_1_1678

57. 3-oxoacyl-[acyl-carrier-protein] reductase (n-C18:1), EC 1.1.1.100
   H+ + NADPH + 3-oxo-cis-vacc-11-enoyl-[acyl-carrier protein] ⇌ NADP + (R)-3-hydroxy-cis-vacc-11-enoyl-[acyl-carrier protein]  (cytosol)
   Genes: CP102263_1_1334

58. 3-hydroxyacyl-[acyl-carrier-protein] dehydratase (n-C18:1), EC 4.2.1.59
   (R)-3-hydroxy-cis-vacc-11-enoyl-[acyl-carrier protein] → H2O + trans-3-cis-11-vacceoyl-[acyl-carrier protein]  (cytosol)
   Genes: CP102263_1_1678

59. enoyl-[acyl-carrier-protein] reductase (NADH) (n-C18:1), EC 1.3.1.9
   H+ + NADH + trans-3-cis-11-vacceoyl-[acyl-carrier protein] ⇌ NAD + Octadecenoyl-ACP  (cytosol)

Genes: CP102263_1_2993, CP102263_1_3210, CP102263_1_3342, CP102263_1_461, CP102263_1_597, CP102263_1_758, CP102263_1_1678, CP102263_1_1334

Subsystem: 8-amino-7-oxononanoate biosynthesis IV